Thermotoga_maritima_MSB8_SEED_model (yw595/SEED): D-Galacturonate Utilization
Organism: Thermotoga maritima MSB8
5 reactions and 4 genes.

1. D-Mannonate:NAD+ 5-oxidoreductase (rxn01775), EC 1.1.1.57
   NAD + D-Mannonate ⇌ NADH + H+ + D-Fructuronate  (cytosol)
   Genes: peg.68

2. D-Glucuronate ketol-isomerase (rxn01080), EC 5.3.1.12
   Glucuronate ⇌ D-Fructuronate  (cytosol)
   Genes: peg.64

3. D-Galacturonate ketol-isomerase (rxn01457), EC 5.3.1.12
   D-Galacturonate ⇌ D-Tagaturonate  (cytosol)
   Genes: peg.64

4. D-mannonate hydro-lyase (rxn03885), EC 4.2.1.8
   D-Mannonate → H2O + 2-keto-3-deoxygluconate  (cytosol)
   Genes: peg.69

5. ATP:2-dehydro-3-deoxy-D-gluconate 6-phosphotransferase (rxn01123), EC 2.7.1.178, 2.7.1.45
   ATP + 2-keto-3-deoxygluconate ⇌ ADP + 2-Keto-3-deoxy-6-phosphogluconate  (cytosol)
   Genes: peg.67

Genes: peg.68, peg.64, peg.69, peg.67